Cardiolipin Biosynthesis CL(8:0/18:2(9Z,11Z)/21:0/25:0) (SMP0241866)

Organism: Homo sapiens
Category: Metabolite Pathway / Metabolic

Reactions among these elements
1. Dihydroxyacetone phosphate + NADH => Glycerol 3-phosphate + NAD; catalysed by Glycerol-3-phosphate dehydrogenase [NAD(+)], cytoplasmic (GPD1)
2. Octanoyl-CoA + Glycerol 3-phosphate => Coenzyme A + LysoPA(8:0/0:0); catalysed by Glycerol-3-phosphate acyltransferase (GPAM)

Proteins
Glycerol-3-phosphate dehydrogenase [NAD(+)], cytoplasmic (GPD1, P21695); 1-Acyl-sn-glycerol-3-phosphate acyltransferase epsilon (AGPAT5, Q9NUQ2); Phosphatidate cytidylyltransferase 2 (CDS2, O95674); CDP-diacylglycerol--glycerol-3-phosphate 3-phosphatidyltransferase, mitochondrial (PGS1, Q32NB8); Phosphatidylglycerophosphatase and protein-tyrosine phosphatase 1 (PTPMT1, Q8WUK0); Cardiolipin synthase (CRLS1, Q9UJA2); Glycerol-3-phosphate acyltransferase

Genes in the diagram
GPAM

Metabolites
(9Z,11Z)-Octadecadienoyl-CoA; Coenzyme A; Cytidine monophosphate; Cytidine triphosphate; Dihydroxyacetone phosphate; Glycerol 3-phosphate; Hydrogen Ion; LysoPA(8:0/0:0); NAD; NADH; Octanoyl-CoA; PG(16:0/16:0); Phosphate; Pyrophosphate; Water

Description
Cardiolipin (CL) is an important component of the inner mitochondrial membrane where it constitutes about 20% of the total lipid composition. It is essential for the optimal function of numerous enzymes that are involved in mitochondrial energy metabolism (Wikipedia). Cardiolipin biosynthesis occurs mainly in the mitochondria, but there also exists an alternative synthesis route for CDP-diacylglycerol that takes place in the endoplasmic reticulum. This second route may supplement this pathway. All membrane-localized enzymes are coloured dark green in the image. First, dihydroxyacetone phosphate (or glycerone phosphate) from glycolysis is used by the cytosolic enzyme glycerol-3-phosphate dehydrogenase [NAD(+)] to synthesize sn-glycerol 3-phosphate. Second, the mitochondrial outer membrane enzyme glycerol-3-phosphate acyltransferase esterifies an acyl-group to the sn-1 position of sn-glycerol 3-phosphate to form 1-acyl-sn-glycerol 3-phosphate (lysophosphatidic acid or LPA). Third, the enzyme 1-acyl-sn-glycerol-3-phosphate acyltransferase converts LPA into phosphatidic acid (PA or 1,2-diacyl-sn-glycerol 3-phosphate) by esterifying an acyl-group to the sn-2 position of the glycerol backbone. PA is then transferred to the inner mitochondrial membrane to continue cardiolipin synthesis. Fourth, magnesium-dependent phosphatidate cytidylyltransferase catalyzes the conversion of PA into CDP-diacylglycerol. Fifth, CDP-diacylglycerol--glycerol-3-phosphate 3-phosphatidyltransferase synthesizes phosphatidylglycerophosphate (PGP). Sixth, phosphatidylglycerophosphatase and protein-tyrosine phosphatase dephosphorylates PGP to form phosphatidylglycerol (PG). Last, cardiolipin synthase catalyzes the synthesis of cardiolipin by transferring a phosphatidyl group from a second CDP-diacylglycerol to PG. It requires a divalent metal cation cofactor.

References
PMID 16678169, PMID 21173190, PMID 22409430, PMID 18238778, PMID 16460752, PMID 24549054, PMID 7772607, PMID 14702039, PMID 17974005